One subsystem of GCA_010120595.1 (dienerlab/2026_strain_course), a genome-scale metabolic model of an organism or community that the file does not name: 13 reactions and 7 genes.

- Acetyl-CoA + carboxybiotin => Malonyl-CoA + BIOT in the cytosol. Acetyl-CoA carbon-dioxide ligase (EC 2.1.3.15), encoded by CP038020_1_855 and CP038020_1_856.
- Malonyl-CoA + ACP => CoA + Malonyl-acyl-carrierprotein- in the cytosol. Malonyl-CoA:[acyl-carrier-protein] S-malonyltransferase (EC 2.3.1.39), encoded by CP038020_1_1781 or CP038020_1_849 or CP038020_1_850.
- H+ + Octanoyl-ACP + Malonyl-acyl-carrierprotein- => CO2 + 3-oxodecanoyl-acp + ACP in the cytosol. Octanoyl-[acyl-carrier protein]:malonyl-[acyl-carrier-protein] C-acyltransferase (decarboxylating) (EC 2.3.1.180), encoded by CP038020_1_1781 or CP038020_1_846 or CP038020_1_850 or CP038020_1_851.
- Acetyl-CoA + ACP <=> CoA + Acetyl-ACP in the cytosol. acetyl-CoA:[acyl-carrier-protein] S-acetyltransferase (EC 2.3.1.180), encoded by CP038020_1_1781 or CP038020_1_846 or CP038020_1_850.
- H+ + Malonyl-acyl-carrierprotein- + Acetyl-ACP => CO2 + Acetoacetyl-ACP + ACP in the cytosol. Acyl-[acyl-carrier-protein]:malonyl-[acyl-carrier-protein] C-acyltransferase (decarboxylating) (EC 2.3.1.180), encoded by CP038020_1_1781 or CP038020_1_846 or CP038020_1_850 or CP038020_1_851.
- H+ + Myristoyl-ACP + Malonyl-acyl-carrierprotein- => CO2 + 3-oxohexadecanoyl-acp + ACP in the cytosol. Tetradecanoyl-[acyl-carrier protein]:malonyl-[acyl-carrier-protein] C-acyltransferase (decarboxylating) (EC 2.3.1.180), encoded by CP038020_1_1781 or CP038020_1_846 or CP038020_1_850 or CP038020_1_851.
- H+ + Dodecanoyl-ACP + Malonyl-acyl-carrierprotein- => CO2 + 3-oxotetradecanoyl-acp + ACP in the cytosol. dodecanoyl-[acyl-carrier-protein]:malonyl-[acyl-carrier-protein] C-acyltransferase (decarboxylating) (EC 2.3.1.180), encoded by CP038020_1_1781 or CP038020_1_846 or CP038020_1_850 or CP038020_1_851.
- H+ + Butyryl-ACP + Malonyl-acyl-carrierprotein- => CO2 + 3-Oxohexanoyl-[acp] + ACP in the cytosol. butyryl-[acyl-carrier protein]:malonyl-[acyl-carrier-protein] C-acyltransferase (decarboxylating) (EC 2.3.1.180), encoded by CP038020_1_1781 or CP038020_1_846 or CP038020_1_850 or CP038020_1_851.
- H+ + Decanoyl-ACP + Malonyl-acyl-carrierprotein- => CO2 + 3-oxododecanoyl-acp + ACP in the cytosol. Decanoyl-[acyl-carrier protein]:malonyl-[acyl-carrier-protein] C-acyltransferase (decarboxylating) (EC 2.3.1.180), encoded by CP038020_1_1781 or CP038020_1_846 or CP038020_1_850 or CP038020_1_851.
- H+ + Hexanoyl-ACP + Malonyl-acyl-carrierprotein- => CO2 + 3-oxooctanoyl-acp + ACP in the cytosol. hexanoyl-[acyl-carrier protein]:malonyl-[acyl-carrier-protein] C-acyltransferase (decarboxylating) (EC 2.3.1.180), encoded by CP038020_1_1781 or CP038020_1_846 or CP038020_1_850 or CP038020_1_851.
- H+ + Acetyl-CoA + Malonyl-acyl-carrierprotein- => CO2 + CoA + Acetoacetyl-ACP in the cytosol. beta-ketoacyl-ACP synthase (2) (EC 2.3.1.180), encoded by CP038020_1_846.
- Acetyl-CoA + Carboxybiotin-carboxyl-carrier protein => Malonyl-CoA + Holo-[carboxylase] in the cytosol. Acetyl-CoA:carbon-dioxide ligase (ADP-forming) (EC 2.1.3.15), encoded by CP038020_1_855 and CP038020_1_856.
- Acetyl-CoA + dTDP-4-amino-4,6-dideoxy-D-galactose => H+ + CoA + dTDP-4-acetamido-4,6-dideoxy-D-galactose in the cytosol. dTDP-4-amino-4,6-dideoxy-D-glucose acetyltransferase (EC 2.3.1.39), encoded by CP038020_1_849.

Genes: CP038020_1_855, CP038020_1_856, CP038020_1_1781, CP038020_1_846, CP038020_1_850, CP038020_1_851, CP038020_1_849

Subsystem: fatty acid biosynthesis initiation I